A KEGG organism pathway
Organism: Haloferax volcanii wsp1 (Prokaryotes > Archaea > Methanobacteriota > Haloferax)
The steps and any description are KEGG's general ones. This genome's genes are matched to them by orthology.

Reactions
* Acetoacetyl-[acp] <=> (3R)-3-Hydroxybutanoyl-[acyl-carrier protein]. (3R)-3-Hydroxybutanoyl-[acyl-carrier protein] + NADP+ <=> Acetoacetyl-[acp] + NADPH + H+ (R04533, EC 1.1.1.100). Catalysed by 3-oxoacyl-[acyl-carrier protein] reductase: G3A49_16070, G3A49_01705, G3A49_06540, G3A49_07840.
* 3-Oxohexanoyl-[acp] <=> (3R)-3-Hydroxyhexanoyl-[acyl-carrier protein]. (3R)-3-Hydroxyhexanoyl-[acyl-carrier protein] + NADP+ <=> 3-Oxohexanoyl-[acp] + NADPH + H+ (R04953, EC 1.1.1.100). Catalysed by 3-oxoacyl-[acyl-carrier protein] reductase: G3A49_16070, G3A49_01705, G3A49_06540, G3A49_07840.
* 3-Oxooctanoyl-[acp] <=> (3R)-3-Hydroxyoctanoyl-[acyl-carrier protein]. (3R)-3-Hydroxyoctanoyl-[acyl-carrier protein] + NADP+ <=> 3-Oxooctanoyl-[acp] + NADPH + H+ (R04536, EC 1.1.1.100). Catalysed by 3-oxoacyl-[acyl-carrier protein] reductase: G3A49_16070, G3A49_01705, G3A49_06540, G3A49_07840.
* 3-Oxodecanoyl-[acp] <=> (3R)-3-Hydroxydecanoyl-[acyl-carrier protein]. (3R)-3-Hydroxydecanoyl-[acyl-carrier protein] + NADP+ <=> 3-Oxodecanoyl-[acp] + NADPH (R04534, EC 1.1.1.100). Catalysed by 3-oxoacyl-[acyl-carrier protein] reductase: G3A49_16070, G3A49_01705, G3A49_06540, G3A49_07840.
* 3-Oxododecanoyl-[acp] <=> (3R)-3-Hydroxydodecanoyl-[acyl-carrier protein]. (3R)-3-Hydroxydodecanoyl-[acyl-carrier protein] + NADP+ <=> 3-Oxododecanoyl-[acp] + NADPH + H+ (R04964, EC 1.1.1.100). Catalysed by 3-oxoacyl-[acyl-carrier protein] reductase: G3A49_16070, G3A49_01705, G3A49_06540, G3A49_07840.
* 3-Oxotetradecanoyl-[acp] <=> (3R)-3-Hydroxytetradecanoyl-[acyl-carrier protein]. (3R)-3-Hydroxytetradecanoyl-[acyl-carrier protein] + NADP+ <=> 3-Oxotetradecanoyl-[acp] + NADPH + H+ (R04566, EC 1.1.1.100). Catalysed by 3-oxoacyl-[acyl-carrier protein] reductase: G3A49_16070, G3A49_01705, G3A49_06540, G3A49_07840.
* 3-Oxohexadecanoyl-[acp] <=> (3R)-3-Hydroxypalmitoyl-[acyl-carrier protein]. (3R)-3-Hydroxypalmitoyl-[acyl-carrier protein] + NADP+ <=> 3-Oxohexadecanoyl-[acp] + NADPH + H+ (R04543, EC 1.1.1.100). Catalysed by 3-oxoacyl-[acyl-carrier protein] reductase: G3A49_16070, G3A49_01705, G3A49_06540, G3A49_07840.
* Acetyl-CoA <=> Malonyl-CoA. ATP + Acetyl-CoA + HCO3- <=> ADP + Orthophosphate + Malonyl-CoA (R00742, EC 6.4.1.2). Catalysed by acetyl-CoA/propionyl-CoA/long-chain acyl-CoA carboxylase, biotin carboxylase, biotin carboxyl carrier protein: G3A49_15655.
* Hexadecanoic acid => Palmitoyl-CoA. ATP + Hexadecanoic acid + CoA <=> AMP + Palmitoyl-CoA + Diphosphate (R01280, EC 6.2.1.3). Catalysed by long-chain-fatty-acid---CoA ligase: G3A49_12575.
* 3-Oxoacyl-[acyl-carrier protein] <=> (3R)-3-Hydroxyacyl-[acyl-carrier protein]. (3R)-3-Hydroxyacyl-[acyl-carrier protein] + NADP+ <=> 3-Oxoacyl-[acyl-carrier protein] + NADPH + H+ (R02767, EC 1.1.1.100). Catalysed by 3-oxoacyl-[acyl-carrier protein] reductase: G3A49_16070, G3A49_01705, G3A49_06540, G3A49_07840.
* 3-Oxostearoyl-[acp] <=> (3R)-3-Hydroxyoctadecanoyl-[acyl-carrier protein]. 3-Oxostearoyl-[acp] + NADPH + H+ <=> (3R)-3-Hydroxyoctadecanoyl-[acyl-carrier protein] + NADP+ (R07763, EC 1.1.1.100). Catalysed by 3-oxoacyl-[acyl-carrier protein] reductase: G3A49_16070, G3A49_01705, G3A49_06540, G3A49_07840.
* Long-chain fatty acid => Long-chain acyl-CoA. ATP + Long-chain fatty acid + CoA <=> AMP + Diphosphate + Long-chain acyl-CoA (R00390, EC 6.2.1.3). Catalysed by long-chain-fatty-acid---CoA ligase: G3A49_12575.

Name of this pathway: Fatty acid biosynthesis - Haloferax volcanii wsp1
KEGG pathway hale00061
Class: Metabolism > Lipid metabolism

Modules complete in this genome
* beta-Oxidation, acyl-CoA synthesis (M00086)
